# Carbon metabolism - Blautia luti
KEGG pathway blui01200
Organism: Blautia luti (Prokaryotes > Bacteria > Clostridia > Blautia)
Genes are placed on KEGG's reference pathway by orthology. The organism may not use every step.
Only part of this genome's gene assignments is listed here.
Class: Pathway map

Carbon metabolism is the most basic aspect of life. This map presents an overall view of central carbon metabolism, where the number of carbons is shown for each compound denoted by a circle, excluding a cofactor (CoA, CoM, THF, or THMPT) that is replaced by an asterisk. The map contains carbon utilization pathways of glycolysis (map00010), pentose phosphate pathway (map00030), and citrate cycle (map00020), and six known carbon fixation pathways (map00710 and map00720) as well as some pathways of methane metabolism (map00680). The six carbon fixation pathways are: (1) reductive pentose phosphate cycle (Calvin cycle) in plants and cyanobacteria that perform oxygenic photosynthesis, (2) reductive citrate cycle in photosynthetic green sulfur bacteria and some chemolithoautotrophs, (3) 3-hydroxypropionate bi-cycle in photosynthetic green nonsulfur bacteria, two variants of 4-hydroxybutyrate pathways in Crenarchaeota called (4) hydroxypropionate-hydroxybutyrate cycle and (5) dicarboxylate-hydroxybutyrate cycle, and (6) reductive acetyl-CoA pathway in methanogenic bacteria.

## Glycolysis (Embden-Meyerhof pathway), glucose => pyruvate (module M00001, complete in this genome)
(1) alpha-D-Glucose => alpha-D-Glucose 6-phosphate. ATP + alpha-D-Glucose <=> ADP + alpha-D-Glucose 6-phosphate (R01786, EC 2.7.1.2). Catalysed by glucokinase: Blut17040_05860, Blut17040_08350.
(2) alpha-D-Glucose 6-phosphate <=> D-Fructose 6-phosphate (R13199, EC 5.3.1.9). Catalysed by glucose-6-phosphate isomerase: Blut17040_31070.
(3) D-Fructose 6-phosphate => D-Fructose 1,6-bisphosphate. ATP + D-Fructose 6-phosphate <=> ADP + D-Fructose 1,6-bisphosphate (R00756, EC 2.7.1.11). Catalysed by 6-phosphofructokinase 1: pfkA (Blut17040_00930); ATP-dependent phosphofructokinase / diphosphate-dependent phosphofructokinase: Blut17040_03000, Blut17040_06140, Blut17040_20340.
(4) D-Fructose 1,6-bisphosphate <=> Glycerone phosphate + D-Glyceraldehyde 3-phosphate (R01068, EC 4.1.2.13). Catalysed by fructose-bisphosphate aldolase, class II: fba (Blut17040_06630).
(5) Glycerone phosphate <=> D-Glyceraldehyde 3-phosphate. D-Glyceraldehyde 3-phosphate <=> Glycerone phosphate (R01015, EC 5.3.1.1). Catalysed by triosephosphate isomerase (TIM): tpiA (Blut17040_23410).
(6) D-Glyceraldehyde 3-phosphate <=> 3-Phospho-D-glyceroyl phosphate. D-Glyceraldehyde 3-phosphate + Orthophosphate + NAD+ <=> 3-Phospho-D-glyceroyl phosphate + NADH + H+ (R01061, EC 1.2.1.12). Catalysed by glyceraldehyde 3-phosphate dehydrogenase (phosphorylating): gap (Blut17040_23430).
(7) 3-Phospho-D-glyceroyl phosphate <=> 3-Phospho-D-glycerate. ATP + 3-Phospho-D-glycerate <=> ADP + 3-Phospho-D-glyceroyl phosphate (R01512, EC 2.7.2.3). Catalysed by phosphoglycerate kinase: Blut17040_23420.
(8) 3-Phospho-D-glycerate <=> 2-Phospho-D-glycerate. 2-Phospho-D-glycerate <=> 3-Phospho-D-glycerate (R01518, EC 5.4.2.12). Catalysed by 2,3-bisphosphoglycerate-independent phosphoglycerate mutase: gpmI (Blut17040_23220).
(9) 2-Phospho-D-glycerate <=> Phosphoenolpyruvate. 2-Phospho-D-glycerate <=> Phosphoenolpyruvate + H2O (R00658, EC 4.2.1.11). Catalysed by enolase 1/2/3: eno_1 (Blut17040_08970), eno_2 (Blut17040_17970).
(10) Phosphoenolpyruvate => Pyruvate. ATP + Pyruvate <=> ADP + Phosphoenolpyruvate (R00200, EC 2.7.1.40). Catalysed by pyruvate kinase: pyk (Blut17040_08330).

## Pentose phosphate pathway, non-oxidative phase, fructose-6P => ribose-5P (module M00007, complete in this genome)
(1) D-Fructose 6-phosphate + D-Glyceraldehyde 3-phosphate <=> D-Erythrose 4-phosphate + D-Xylulose 5-phosphate (R01067, EC 2.2.1.1). Catalysed by transketolase: Blut17040_03060, Blut17040_03070.
(2) D-Erythrose 4-phosphate + D-Fructose 6-phosphate <=> Sedoheptulose 7-phosphate + D-Glyceraldehyde 3-phosphate. Sedoheptulose 7-phosphate + D-Glyceraldehyde 3-phosphate <=> D-Erythrose 4-phosphate + D-Fructose 6-phosphate (R08575, EC 2.2.1.2). Catalysed by transaldolase: fsa (Blut17040_03050).
(3) Sedoheptulose 7-phosphate + D-Glyceraldehyde 3-phosphate <=> D-Ribose 5-phosphate + D-Xylulose 5-phosphate (R01641, EC 2.2.1.1). Catalysed by transketolase: Blut17040_03060, Blut17040_03070.
(4) D-Xylulose 5-phosphate <=> D-Ribulose 5-phosphate. D-Ribulose 5-phosphate <=> D-Xylulose 5-phosphate (R01529, EC 5.1.3.1). Catalysed by ribulose-phosphate 3-epimerase: rpe (Blut17040_27750).
(5) D-Ribulose 5-phosphate <=> D-Ribose 5-phosphate. D-Ribose 5-phosphate <=> D-Ribulose 5-phosphate (R01056, EC 5.3.1.6). Catalysed by ribose 5-phosphate isomerase B: rpiB (Blut17040_06490).

## Serine biosynthesis, glycerate-3P => serine (module M00020, complete in this genome)
(1) 3-Phospho-D-glycerate => 3-Phosphonooxypyruvate. 3-Phospho-D-glycerate + NAD+ <=> 3-Phosphonooxypyruvate + NADH + H+ (R01513, EC 1.1.1.95). Catalysed by D-3-phosphoglycerate dehydrogenase / 2-oxoglutarate reductase: Blut17040_20500.
(2) 3-Phosphonooxypyruvate => O-Phospho-L-serine. O-Phospho-L-serine + 2-Oxoglutarate <=> 3-Phosphonooxypyruvate + L-Glutamate (R04173, EC 2.6.1.52). Catalysed by phosphoserine aminotransferase: serC (Blut17040_20510).
(3) O-Phospho-L-serine => L-Serine. O-Phospho-L-serine + H2O <=> L-Serine + Orthophosphate (R00582, EC 3.1.3.3). Catalysed by phosphoserine / homoserine phosphotransferase: thrH (Blut17040_31040).

## Citrate cycle, first carbon oxidation, oxaloacetate => 2-oxoglutarate (module M00010, complete in this genome)
(1) Oxaloacetate + Acetyl-CoA <=> Citrate. Citrate + CoA <=> Acetyl-CoA + H2O + Oxaloacetate (R00351, EC 2.3.3.1, 2.3.3.5). Catalysed by citrate synthase: Blut17040_17950, Blut17040_20700.
(2) Citrate => Isocitrate. Citrate <=> cis-Aconitate + H2O (R01325, EC 4.2.1.3). Catalysed by aconitate hydratase: Blut17040_29200. Then: Isocitrate <=> cis-Aconitate + H2O (R01900, EC 4.2.1.3). Catalysed by aconitate hydratase: Blut17040_29200. Alternatively: Citrate <=> Isocitrate (R01324, EC 4.2.1.3). Catalysed by aconitate hydratase: Blut17040_29200.
(3) Isocitrate => 2-Oxoglutarate. Isocitrate + NADP+ <=> Oxalosuccinate + NADPH + H+ (R01899, EC 1.1.1.42). Catalysed by isocitrate dehydrogenase: Blut17040_15060. Then: Oxalosuccinate <=> 2-Oxoglutarate + CO2 (R00268, EC 1.1.1.42). Catalysed by isocitrate dehydrogenase: Blut17040_15060. Alternatively: Isocitrate + NADP+ <=> 2-Oxoglutarate + CO2 + NADPH + H+ (R00267, EC 1.1.1.42). Catalysed by isocitrate dehydrogenase: Blut17040_15060.

## Cysteine biosynthesis, serine => cysteine (module M00021, complete in this genome)
(1) L-Serine => O-Acetyl-L-serine. L-Serine + Acetyl-CoA <=> O-Acetyl-L-serine + CoA (R00586, EC 2.3.1.30). Catalysed by serine O-acetyltransferase: Blut17040_07050.
(2) O-Acetyl-L-serine + Hydrogen sulfide => L-Cysteine. O-Acetyl-L-serine + Hydrogen sulfide <=> L-Cysteine + Acetate (R00897, EC 2.5.1.47). Catalysed by cysteine synthase: cysK (Blut17040_28040).

## Phosphate acetyltransferase-acetate kinase pathway, acetyl-CoA => acetate (module M00579, complete in this genome)
(1) Acetyl-CoA <=> Acetyl phosphate. Acetyl-CoA + Orthophosphate <=> CoA + Acetyl phosphate (R00230, EC 2.3.1.8). Catalysed by phosphate acetyltransferase: pta (Blut17040_11910); putative phosphotransacetylase: Blut17040_26840.
(2) Acetyl phosphate <=> Acetate. ATP + Acetate <=> ADP + Acetyl phosphate (R00315, EC 2.7.2.1). Catalysed by acetate kinase: ackA (Blut17040_11920).

## Reductive acetyl-CoA pathway (Wood-Ljungdahl pathway) (module M00377, partly present)
(1) CO2 <=> CO. CO + H2O + 2 Oxidized ferredoxin <=> CO2 + 2 Reduced ferredoxin + 2 H+ (R07157, EC 1.2.7.4). Catalysed by anaerobic carbon-monoxide dehydrogenase catalytic subunit: cooS (Blut17040_19240).
(2) From the substrate of step 1: CO2 => Formate. Reaction R00134 or R12754.
(3) Formate + Tetrahydrofolate => 10-Formyltetrahydrofolate. Tetrahydrofolate + Formate + ATP <=> ADP + Orthophosphate + 10-Formyltetrahydrofolate (R00943, EC 6.3.4.3). Catalysed by formate--tetrahydrofolate ligase: Blut17040_03590, Blut17040_19150.
(4) 10-Formyltetrahydrofolate => 5,10-Methenyltetrahydrofolate. 5,10-Methenyltetrahydrofolate + H2O <=> 10-Formyltetrahydrofolate + H+ (R01655, EC 3.5.4.9). Catalysed by methylenetetrahydrofolate dehydrogenase (NADP+) / methenyltetrahydrofolate cyclohydrolase: Blut17040_19130; methenyltetrahydrofolate cyclohydrolase: Blut17040_19140.
(5) 5,10-Methenyltetrahydrofolate => 5,10-Methylenetetrahydrofolate. 5,10-Methylenetetrahydrofolate + NADP+ <=> 5,10-Methenyltetrahydrofolate + NADPH (R01220, EC 1.5.1.5). Catalysed by methylenetetrahydrofolate dehydrogenase (NADP+) / methenyltetrahydrofolate cyclohydrolase: Blut17040_19130.
(6) 5,10-Methylenetetrahydrofolate => 5-Methyltetrahydrofolate. 5-Methyltetrahydrofolate + NAD+ <=> 5,10-Methylenetetrahydrofolate + NADH + H+ (R07168, EC 1.5.1.54). Catalysed by methylenetetrahydrofolate reductase (NADH): metF (Blut17040_19260).
(7) CO + 5-Methyltetrahydrofolate => Tetrahydrofolate + Acetyl-CoA. 5-Methyltetrahydrofolate + Co(I) corrinoid protein + H+ <=> Methyl-Co(III) corrinoid protein + Tetrahydrofolate (R02289, EC 2.1.1.258, 2.1.1.389). Catalysed by 5-methyltetrahydrofolate corrinoid/iron sulfur protein methyltransferase: acsE (Blut17040_19180), Blut17040_32640. Then: Acetyl-CoA + Co(I) corrinoid protein + H+ <=> CO + Methyl-Co(III) corrinoid protein + CoA (R08433, EC 2.3.1.169). Catalysed by acetyl-CoA synthase: acsB_1 (Blut17040_19210), acsB_2 (Blut17040_19220). Alternatively: Tetrahydrofolate + Acetyl-CoA <=> 5-Methyltetrahydrofolate + CoA + CO (R10243, EC 2.1.1.258, 2.3.1.169). Catalysed by acetyl-CoA decarbonylase/synthase, CODH/ACS complex subunit delta: acsD (Blut17040_19200); acetyl-CoA decarbonylase/synthase, CODH/ACS complex subunit gamma: acsC (Blut17040_19190); acetyl-CoA synthase: acsB_1, acsB_2; 5-methyltetrahydrofolate corrinoid/iron sulfur protein methyltransferase: acsE, Blut17040_32640.

## Further reactions
* Acetyl-CoA => Malonyl-CoA. ATP + Acetyl-CoA + HCO3- <=> ADP + Orthophosphate + Malonyl-CoA (R00742, EC 6.4.1.2). Catalysed by acetyl-CoA carboxylase, biotin carboxylase subunit: Blut17040_09700, Blut17040_23840; acetyl-CoA carboxylase biotin carboxyl carrier protein: accB_1 (Blut17040_09690), accB_2 (Blut17040_23860).
* Succinate <=> Fumarate. Quinone + Succinate <=> Hydroquinone + Fumarate (R02164, EC 1.3.5.1). Catalysed by succinate dehydrogenase flavoprotein subunit: sdhA (Blut17040_33570); succinate dehydrogenase iron-sulfur subunit: sdhB (Blut17040_33560).
* Fumarate <=> (S)-Malate. (S)-Malate <=> Fumarate + H2O (R01082, EC 4.2.1.2). Catalysed by fumarate hydratase subunit alpha: Blut17040_18800; fumarate hydratase subunit beta: Blut17040_18790.
* Acetyl-CoA <=> Pyruvate. 2 Reduced ferredoxin + Acetyl-CoA + CO2 + 2 H+ <=> 2 Oxidized ferredoxin + Pyruvate + CoA (R01196, EC 1.2.7.1). Catalysed by pyruvate-ferredoxin/flavodoxin oxidoreductase: nifJ (Blut17040_19830).
* D-Erythrose 4-phosphate + Glycerone phosphate => Sedoheptulose 1,7-bisphosphate. Sedoheptulose 1,7-bisphosphate <=> Glycerone phosphate + D-Erythrose 4-phosphate (R01829, EC 4.1.2.13). Catalysed by fructose-bisphosphate aldolase, class II: fba.
* Acetyl-CoA <=> Pyruvate. Pyruvate + CoA + Oxidized flavodoxin <=> Acetyl-CoA + CO2 + Reduced flavodoxin (R10866, EC 1.2.8.1). Catalysed by pyruvate-ferredoxin/flavodoxin oxidoreductase: nifJ.
* Pyruvate => Phosphoenolpyruvate. ATP + Pyruvate + Orthophosphate <=> AMP + Phosphoenolpyruvate + Diphosphate (R00206, EC 2.7.9.1). Catalysed by pyruvate, orthophosphate dikinase: ppdK (Blut17040_20330).
* Glycine => L-Serine. 5,10-Methylenetetrahydrofolate + Glycine + H2O <=> Tetrahydrofolate + L-Serine (R00945, EC 2.1.2.1). Catalysed by glycine hydroxymethyltransferase: glyA (Blut17040_07400).
* D-Glucono-1,5-lactone 6-phosphate => 6-Phospho-D-gluconate. D-Glucono-1,5-lactone 6-phosphate + H2O <=> 6-Phospho-D-gluconate (R02035, EC 3.1.1.31). Catalysed by 6-phosphogluconolactonase: Blut17040_11670.
* (S)-Malate <=> Pyruvate. (S)-Malate + NAD+ <=> Pyruvate + CO2 + NADH + H+ (R00214, EC 1.1.1.38). Catalysed by malate dehydrogenase (oxaloacetate-decarboxylating): Blut17040_06890, Blut17040_23380.
* Coenzyme M 7-mercaptoheptanoylthreonine-phosphate heterodisulfide => Coenzyme B + Coenzyme M. Coenzyme B + Coenzyme M + 2 Oxidized ferredoxin <=> Coenzyme M 7-mercaptoheptanoylthreonine-phosphate heterodisulfide + 2 Reduced ferredoxin + 2 H+ (R11931, EC 1.8.7.3). Catalysed by heterodisulfide reductase subunit A2: Blut17040_18870; heterodisulfide reductase subunit B2: Blut17040_18890; heterodisulfide reductase subunit C2: Blut17040_18880.
* Coenzyme M 7-mercaptoheptanoylthreonine-phosphate heterodisulfide => Coenzyme B + Coenzyme M. Coenzyme B + Coenzyme M + 2 Coenzyme F420 + 2 Reduced ferredoxin + 2 H+ <=> Coenzyme M 7-mercaptoheptanoylthreonine-phosphate heterodisulfide + 2 Reduced coenzyme F420 + 2 Oxidized ferredoxin (R11928, EC 1.8.98.4). Catalysed by heterodisulfide reductase subunit A2: Blut17040_18870; heterodisulfide reductase subunit B2: Blut17040_18890; heterodisulfide reductase subunit C2: Blut17040_18880.
* Coenzyme M 7-mercaptoheptanoylthreonine-phosphate heterodisulfide => Coenzyme B + Coenzyme M. Coenzyme B + Coenzyme M + 2 Reduced ferredoxin + 2 H+ <=> Coenzyme M 7-mercaptoheptanoylthreonine-phosphate heterodisulfide + 2 Oxidized ferredoxin + 2 Hydrogen (R11943, EC 1.8.98.5). Catalysed by heterodisulfide reductase subunit A2: Blut17040_18870; heterodisulfide reductase subunit B2: Blut17040_18890; heterodisulfide reductase subunit C2: Blut17040_18880; F420-non-reducing hydrogenase iron-sulfur subunit: Blut17040_18860.
* Coenzyme M 7-mercaptoheptanoylthreonine-phosphate heterodisulfide => Coenzyme B + Coenzyme M. Coenzyme B + Coenzyme M + 2 Reduced ferredoxin + 2 CO2 + 2 H+ <=> Coenzyme M 7-mercaptoheptanoylthreonine-phosphate heterodisulfide + 2 Oxidized ferredoxin + 2 Formate (R11944, EC 1.8.98.6). Catalysed by formate dehydrogenase (coenzyme F420) beta subunit: Blut17040_18850; heterodisulfide reductase subunit A2: Blut17040_18870; heterodisulfide reductase subunit B2: Blut17040_18890; heterodisulfide reductase subunit C2: Blut17040_18880; F420-non-reducing hydrogenase iron-sulfur subunit: Blut17040_18860.
* Acetyl-CoA => 5-Methyl-5,6,7,8-tetrahydromethanopterin. Acetyl-CoA + 5,6,7,8-Tetrahydromethanopterin <=> CoA + 5-Methyl-5,6,7,8-tetrahydromethanopterin + CO (R09096). Catalysed by acetyl-CoA decarbonylase/synthase, CODH/ACS complex subunit delta: acsD; acetyl-CoA decarbonylase/synthase, CODH/ACS complex subunit gamma: acsC.
* Oxaloacetate => Phosphoenolpyruvate. ATP + Oxaloacetate <=> ADP + Phosphoenolpyruvate + CO2 (R00341, EC 4.1.1.49). Catalysed by phosphoenolpyruvate carboxykinase (ATP): pckA (Blut17040_22940).
* CO => Acetyl-CoA. Acetyl-CoA + Tetrahydrosarcinapterin <=> CoA + 5-Methyl-H4SPT + CO (R10219). Catalysed by acetyl-CoA decarbonylase/synthase, CODH/ACS complex subunit delta: acsD; acetyl-CoA decarbonylase/synthase, CODH/ACS complex subunit gamma: acsC.
* D-Ribose 5-phosphate <=> 5-Phospho-alpha-D-ribose 1-diphosphate. ATP + D-Ribose 5-phosphate <=> AMP + 5-Phospho-alpha-D-ribose 1-diphosphate (R01049, EC 2.7.6.1). Catalysed by ribose-phosphate pyrophosphokinase: Blut17040_02870, Blut17040_19340.
* Crotonoyl-CoA => Butanoyl-CoA. Butanoyl-CoA + NAD+ <=> Crotonoyl-CoA + NADH + H+ (R01171, EC 1.3.1.44). Catalysed by enoyl-[acyl-carrier protein] reductase / trans-2-enoyl-CoA reductase (NAD+): Blut17040_09450.
* alpha-D-Glucose 6-phosphate <=> beta-D-Fructose 6-phosphate (R02740, EC 5.3.1.9). Catalysed by glucose-6-phosphate isomerase: Blut17040_31070.
* L-Serine => Ammonia + Pyruvate. L-Serine <=> Pyruvate + Ammonia (R00220, EC 4.3.1.17, 4.3.1.19). Catalysed by L-serine dehydratase: sdaAB (Blut17040_26470), sdaAA (Blut17040_26480); threonine dehydratase: ilvA (Blut17040_12070).
* Ammonia => Carbamoyl phosphate. ATP + Ammonia + HCO3- <=> ADP + Carbamoyl phosphate + H2O (R00150, EC 2.7.2.2). Catalysed by carbamate kinase: arcC_1 (Blut17040_19610), arcC_2 (Blut17040_27870).
* Formate => CO2. Formate + Coenzyme F420 <=> CO2 + Reduced coenzyme F420 (R10797, EC 1.17.98.3). Catalysed by formate dehydrogenase (coenzyme F420) beta subunit: Blut17040_18850.

## Modules complete in this genome
* Serine biosynthesis, glycerate-3P => serine (M00020)
* Cysteine biosynthesis, serine => cysteine (M00021)
* Citrate cycle, first carbon oxidation, oxaloacetate => 2-oxoglutarate (M00010)
* Glycolysis, core module involving three-carbon compounds (M00002)
* PRPP biosynthesis, ribose-5P => PRPP (M00005)
* Glycolysis (Embden-Meyerhof pathway), glucose => pyruvate (M00001)
* Pentose phosphate pathway, non-oxidative phase, fructose-6P => ribose-5P (M00007)
* Phosphate acetyltransferase-acetate kinase pathway, acetyl-CoA => acetate (M00579)
* Pyruvate oxidation, pyruvate => acetyl-CoA (M00307)
